Path2Models BMID000000140397: Biosynthesis of ansamycins
Organism: Edwardsiella tarda (strain EIB202)
1 reaction and 1 gene.
The model assigns no subsystems; reactions are grouped by the KEGG pathway of their KEGG reaction, so a group may be only a fragment of its pathway. Arrows are two-way because the pipeline did not curate directions.

- sedoheptulose 7-phosphate(2-) + 1-deoxy-1-imino-D-erythrose 4-phosphate <=> 3-amino-3-deoxy-D-fructose 6-phosphate + D-ribose 5-phosphate in the intracellular. sedoheptulose-7-phosphate:D-glyceraldehyde-3-phosphate glycolaldehydetransferase (EC 2.2.1.-, 2.2.1.1), encoded by ETAE_2959.